Pathway: Pyrimidine metabolism - Acinetobacter sp. Z1
KEGG pathway acik00240
Organism: Acinetobacter sp. Z1 (Prokaryotes > Bacteria > other Gammaproteobacteria > Acinetobacter)
Projected from a reference pathway through KEGG orthologs, so not all of it need apply to this organism.
Only part of this genome's gene assignments is listed here.
Class: Metabolism > Nucleotide metabolism

## Pyrimidine deoxyribonucleotide biosynthesis, UDP => dTTP (module M00938, complete in this genome)
1) UDP => dUDP. Reaction R02018.
2) dUDP <=> dUTP. ATP + dUDP <=> ADP + dUTP (R02331, EC 2.7.4.6). Catalysed by nucleoside-diphosphate kinase: ndk (NGC85_02880).
3) dUTP => dUMP. dUTP + H2O <=> dUMP + Diphosphate (R02100, EC 3.6.1.23). Catalysed by dUTP diphosphatase: dut (NGC85_12420).
4) dUMP => dTMP. Reaction R02101 or R06613.
5) dTMP => dTDP. ATP + dTMP <=> ADP + dTDP (R02094, EC 2.7.4.9). Catalysed by dTMP kinase: tmk (NGC85_05610).
6) dTDP <=> dTTP. ATP + dTDP <=> ADP + dTTP (R02093, EC 2.7.4.6). Catalysed by nucleoside-diphosphate kinase: ndk.

## Pyrimidine ribonucleotide biosynthesis, UMP => UDP/UTP,CDP/CTP (module M00052, partly present)
1) UMP <=> UDP. ATP + UMP <=> ADP + UDP (R00158, EC 2.7.4.22). Catalysed by uridylate kinase: pyrH (NGC85_08755).
2) UDP <=> UTP. ATP + UDP <=> ADP + UTP (R00156, EC 2.7.4.6). Catalysed by nucleoside-diphosphate kinase: ndk.
3) UTP => CTP. Reaction R00571 or R00573.
4) CTP <=> CDP. ATP + CDP <=> ADP + CTP (R00570, EC 2.7.4.6). Catalysed by nucleoside-diphosphate kinase: ndk.

## Further reactions
* L-Glutamine => Carbamoyl phosphate. 2 ATP + L-Glutamine + HCO3- + H2O <=> 2 ADP + Orthophosphate + L-Glutamate + Carbamoyl phosphate (R00575, EC 6.3.5.5). Catalysed by carbamoyl-phosphate synthase large subunit: carB (NGC85_04340); carbamoyl-phosphate synthase small subunit: carA (NGC85_04345).
* Orotate + 5-Phospho-alpha-D-ribose 1-diphosphate <=> Orotidine 5'-phosphate. Orotidine 5'-phosphate + Diphosphate <=> Orotate + 5-Phospho-alpha-D-ribose 1-diphosphate (R01870, EC 2.4.2.10). Catalysed by orotate phosphoribosyltransferase: pyrE (NGC85_00670).
* Orotidine 5'-phosphate => UMP. Orotidine 5'-phosphate <=> UMP + CO2 (R00965, EC 4.1.1.23). Catalysed by orotidine-5'-phosphate decarboxylase: pyrF (NGC85_08805).
* Uracil => UMP. UMP + Diphosphate <=> Uracil + 5-Phospho-alpha-D-ribose 1-diphosphate (R00966, EC 2.4.2.9). Catalysed by uracil phosphoribosyltransferase: upp (NGC85_13125).
* UMP => Uridine. UMP + H2O <=> Uridine + Orthophosphate (R00963, EC 3.1.3.5). Catalysed by 5'/3'-nucleotidase: surE (NGC85_10980).
* dUMP => dUDP. ATP + dUMP <=> ADP + dUDP (R02098, EC 2.7.4.9). Catalysed by dTMP kinase: tmk.
* dUMP => Deoxyuridine. dUMP + H2O <=> Deoxyuridine + Orthophosphate (R02102, EC 3.1.3.5). Catalysed by 5'/3'-nucleotidase: surE.
* dTMP => Thymidine. dTMP + H2O <=> Thymidine + Orthophosphate (R01569, EC 3.1.3.5). Catalysed by 5'/3'-nucleotidase: surE.
* dTTP => dTMP. dTTP + H2O <=> dTMP + Diphosphate (R11323, EC 3.6.1.9). Catalysed by nucleoside triphosphate diphosphatase: mazG (NGC85_13780).
* UTP => UMP. UTP + H2O <=> UMP + Diphosphate (R00662, EC 3.6.1.9). Catalysed by nucleoside triphosphate diphosphatase: mazG.
* CTP => CMP. CTP + H2O <=> CMP + Diphosphate (R00515, EC 3.6.1.9). Catalysed by nucleoside triphosphate diphosphatase: mazG.
* CMP => Cytidine. CMP + H2O <=> Cytidine + Orthophosphate (R00511, EC 3.1.3.5). Catalysed by 5'/3'-nucleotidase: surE.
* CMP <=> CDP. ATP + CMP <=> ADP + CDP (R00512, EC 2.7.4.25). Catalysed by CMP/dCMP kinase: cmk (NGC85_08840).
* dCDP <=> dCTP. ATP + dCDP <=> ADP + dCTP (R02326, EC 2.7.4.6). Catalysed by nucleoside-diphosphate kinase: ndk.
* dCMP => Deoxycytidine. dCMP + H2O <=> Deoxycytidine + Orthophosphate (R01664, EC 3.1.3.5). Catalysed by 5'/3'-nucleotidase: surE.
* dCMP <=> dCDP. ATP + dCMP <=> ADP + dCDP (R01665, EC 2.7.4.25). Catalysed by CMP/dCMP kinase: cmk.
* 2'-Deoxy-5-hydroxymethylcytidine-5'-diphosphate => 2'-Deoxy-5-hydroxymethylcytidine-5'-triphosphate. 2'-Deoxy-5-hydroxymethylcytidine-5'-diphosphate + ATP <=> 2'-Deoxy-5-hydroxymethylcytidine-5'-triphosphate + ADP (R00139, EC 2.7.4.6). Catalysed by nucleoside-diphosphate kinase: ndk.
* dCTP => dUTP. dCTP + H2O <=> dUTP + Ammonia (R02325, EC 3.5.4.13). Catalysed by dCTP deaminase: dcd (NGC85_12970).
* 3'-UMP => Uridine. 3'-UMP + H2O <=> Uridine + Orthophosphate (R01877, EC 3.1.3.6). Catalysed by 5'/3'-nucleotidase: surE.
* 3'-CMP => Cytidine. 3'-CMP + H2O <=> Cytidine + Orthophosphate (R02370, EC 3.1.3.6). Catalysed by 5'/3'-nucleotidase: surE.

## Modules complete in this genome
* Pyrimidine deoxyribonucleotide biosynthesis, UDP => dTTP (M00938)
